One subsystem of AGORA2 Streptococcus mutans TCI 222, a genome-scale metabolic model of Streptococcus mutans TCI 222, version 2.01: 18 reactions and 3 genes.

1. Hydrolysis of L-alanyl-L-aspartate, EC 3.4.11.23
   L-alanyl-L-aspartate + H2O <-> L-alanine + L-aspartate  (cytosol)
   Genes: (WP_002262966.1 or KA9_RS0106855) or KA9_RS0108090

2. Hydrolysis of L-alanyl-L-glutamine, EC 3.4.11.23
   L-alanyl-L-glutamine + H2O <-> L-alanine + L-glutamine  (cytosol)
   Genes: (WP_002262966.1 or KA9_RS0106855) or KA9_RS0108090

3. Hydrolysis of L-alanyl-L-glutamate, EC 3.4.11.23
   L-alanyl-L-glutamate + H2O <-> L-alanine + L-glutamate  (cytosol)
   Genes: (WP_002262966.1 or KA9_RS0106855) or KA9_RS0108090

4. Hydrolysis of L-alanylglycine, EC 3.4.11.23
   L-alanylglycine + H2O <-> L-alanine + Glycine  (cytosol)
   Genes: (KA9_RS0106855 or WP_002262966.1) or KA9_RS0108090

5. Hydrolysis of L-alanyl-L-histidine, EC 3.4.11.23
   L-alanyl-L-histidine + H2O <-> L-alanine + L-histidine  (cytosol)
   Genes: (KA9_RS0106855 or WP_002262966.1) or KA9_RS0108090

6. Hydrolysis of L-alanyl-L-leucine, EC 3.4.11.23
   L-alanyl-L-leucine + H2O <-> L-alanine + L-leucine  (cytosol)
   Genes: (WP_002262966.1 or KA9_RS0106855) or KA9_RS0108090

7. Hydrolysis of L-alanyl-L-threonine, EC 3.4.11.23
   L-alanyl-L-threonine + H2O <-> L-alanine + L-threonine  (cytosol)
   Genes: (KA9_RS0106855 or WP_002262966.1) or KA9_RS0108090

8. Hydrolysis of L-methionyl-L-alanine, EC 3.4.11.23
   H2O + L-methionyl-L-alanine <-> L-alanine + L-methionine  (cytosol)
   Genes: (KA9_RS0106855 or WP_002262966.1) or KA9_RS0108090

9. Hydrolysis of Glycyl-L-methionine, EC 3.4.11.23
   Glycyl-L-methionine + H2O <-> Glycine + L-methionine  (cytosol)
   Genes: (KA9_RS0106855 or WP_002262966.1) or KA9_RS0108090

10. Hydrolysis of Glycyl-L-asparagine, EC 3.4.11.23
   Glycyl-L-asparagine + H2O <-> L-asparagine + Glycine  (cytosol)
   Genes: (WP_002262966.1 or KA9_RS0106855) or KA9_RS0108090

11. Hydrolysis of Glycyl-L-aspartate, EC 3.4.11.23
   Glycyl-L-aspartate + H2O <-> L-aspartate + Glycine  (cytosol)
   Genes: (WP_002262966.1 or KA9_RS0106855) or KA9_RS0108090

12. Hydrolysis of Glycyl-L-glutamine, EC 3.4.11.23
   Glycyl-L-glutamine + H2O <-> L-glutamine + Glycine  (cytosol)
   Genes: (WP_002262966.1 or KA9_RS0106855) or KA9_RS0108090

13. Hydrolysis of Glycyl-L-glutamate, EC 3.4.11.23
   Glycyl-L-glutamate + H2O <-> L-glutamate + Glycine  (cytosol)
   Genes: (KA9_RS0106855 or WP_002262966.1) or KA9_RS0108090

14. Hydrolysis of Glycylleucine, EC 3.4.11.2
   Glycylleucine + H2O <-> Glycine + L-leucine  (cytosol)
   Genes: (WP_002262966.1 or KA9_RS0106855) or KA9_RS0108090

15. Hydrolysis of Glycylphenylalanine, EC 3.4.11.2
   Glycylphenylalanine + H2O <-> Glycine + L-phenylalanine  (cytosol)
   Genes: (KA9_RS0106855 or WP_002262966.1) or KA9_RS0108090

16. Hydrolysis of Prolylglycine, EC 3.4.13.18
   Glycylproline + H2O <-> Glycine + L-proline  (cytosol)
   Genes: (KA9_RS0106855 or WP_002262966.1) or KA9_RS0108090

17. Hydrolysis of Glycyl-L-tyrosine, EC 3.4.11.23
   Glycyl-L-tyrosine + H2O <-> Glycine + L-tyrosine  (cytosol)
   Genes: (WP_002262966.1 or KA9_RS0106855) or KA9_RS0108090

18. Gly-Cys aminopeptidase
   Gly-Cys + H2O -> L-cysteine + Glycine  (cytosol)
   Genes: (WP_002262966.1 or KA9_RS0106855) or KA9_RS0108090

Genes: WP_002262966.1, KA9_RS0106855, KA9_RS0108090

Subsystem: Peptide metabolism